Terpenoid backbone biosynthesis in [Bacillus] selenitireducens MLS10
Subsystem of KBase model GCF_000093085.1, a genome-scale metabolic model of [Bacillus] selenitireducens MLS10. It holds 13 reactions and 10 genes.
The model file names no subsystems; reactions are grouped by the subsystem or pathway that their identifiers have in BiGG, VMH, KEGG or MetaCyc, so a group may be only a fragment of its pathway.

- NADPH + H+ + 1-Hydroxy-2-methyl-2-butenyl 4-diphosphate -> H2O + NADP + DMAPP in the cytosol. dimethyallyl diphosphate:NADP+ oxidoreductase (EC 1.17.1.2), encoded by BSEL_RS11910.
- Isopentenyldiphosphate <-> DMAPP in the cytosol. Isopentenyl-diphosphate delta3-delta2-isomerase (EC 5.3.3.2), encoded by BSEL_RS10935.
- Isopentenyldiphosphate + DMAPP -> PPi + H+ + Geranyldiphosphate in the cytosol. Dimethylallyl-diphosphate:isopentenyl-diphosphate (EC 2.5.1.1), encoded by BSEL_RS11535.
- Isopentenyldiphosphate + Geranyldiphosphate -> PPi + H+ + Farnesyldiphosphate in the cytosol. Geranyl-diphosphate:isopentenyl-diphosphate geranyltrans-transferase (EC 2.5.1.10), encoded by BSEL_RS11535.
- Isopentenyldiphosphate + Farnesyldiphosphate -> PPi + H+ + Geranylgeranyl diphosphate in the cytosol. trans,trans-Farnesyl-diphosphate:isopentenyl-diphosphate farnesyltranstransferase (EC 2.5.1.29), encoded by BSEL_RS10870 or BSEL_RS17115.
- 8 Isopentenyldiphosphate + Farnesyldiphosphate <-> 8 PPi + 8 H+ + Bactoprenyl diphosphate in the cytosol. Undecaprenyl diphosphate synthase (EC 2.5.1.31), encoded by BSEL_RS09110.
- NADP + 2-C-methyl-D-erythritol4-phosphate <-> NADPH + H+ + 1-deoxy-D-xylulose5-phosphate in the cytosol. 1-Deoxy-D-xylulose-5-phosphate isomeroreductase (EC 1.1.1.267), encoded by BSEL_RS09120.
- NADH + H+ + 1-Hydroxy-2-methyl-2-butenyl 4-diphosphate -> H2O + NAD + DMAPP in the cytosol. 1-hydroxy-2-methyl-2-(E)-butenyl 4-diphosphate reductase (dmpp) (EC 1.17.1.2), encoded by BSEL_RS11910.
- NADH + H+ + 1-Hydroxy-2-methyl-2-butenyl 4-diphosphate -> H2O + NAD + Isopentenyldiphosphate in the cytosol. isopentenyl-diphosphate:NAD+ oxidoreductase (EC 1.17.1.2), encoded by BSEL_RS11910.
- CTP + 2-C-methyl-D-erythritol4-phosphate <-> PPi + 4--cytidine5-diphospho-2-C-methyl-D-erythritol in the cytosol. CTP: 2-C-Methyl-D-erythritol 4-phosphate cytidylyltransferase (EC 2.7.7.60), encoded by BSEL_RS00545.
- ATP + 4--cytidine5-diphospho-2-C-methyl-D-erythritol <-> ADP + H+ + 2-phospho-4--cytidine5-diphospho-2-C-methyl-D-erythritol in the cytosol. ATP:4-(Cytidine 5'-diphospho)-2-C-methyl-D-erythritol 2-phosphotransferase (EC 2.7.1.148), encoded by BSEL_RS00270.
- 2-phospho-4--cytidine5-diphospho-2-C-methyl-D-erythritol <-> CMP + 2-C-methyl-D-erythritol2-4-cyclodiphosphate in the cytosol. 2-Phospho-4-(cytidine 5'-diphospho)-2-C-methyl-D-erythritol CMP-lyase (cyclizing) (EC 4.6.1.12), encoded by BSEL_RS00550.
- NADPH + H+ + 1-Hydroxy-2-methyl-2-butenyl 4-diphosphate -> H2O + NADP + Isopentenyldiphosphate in the cytosol. isopentenyl-diphosphate:NAD(P)+ oxidoreductase (EC 1.17.1.2), encoded by BSEL_RS11910.

Genes: BSEL_RS11910, BSEL_RS10870, BSEL_RS17115, BSEL_RS09120, BSEL_RS10935, BSEL_RS00550, BSEL_RS00270, BSEL_RS00545, BSEL_RS11535, BSEL_RS09110